AGORA2 Acinetobacter lwoffii TG19636: Sulfur metabolism
Organism: Acinetobacter lwoffii TG19636
11 reactions and 20 genes.

1. S-Alkyl-L-cysteine S-oxide alkyl-sulfenate-lyase (ACOASL)
   S-Alkyl-L-cysteine S-oxide ⇌ 2-aminoacrylic acid + Alkyl sulfenate  (cytosol)
   Genes: B799_RS0110110

2. Adenosine phosphosulfate reductase (Menaquinol) (APSRmq), EC 1.8.4.8
   Menaquinol 8 + Phosphoadenosine phosphosulfate → 2 proton + Menaquinone 8 + adenosine 3,5-bismonophosphate(4-) + Sulfite  (cytosol)
   Genes: 1221307.3.986_12.peg

3. sulfite reductase (NADPH2) (SULRi), EC 1.8.1.2
   5 proton + 3 Nicotinamide adenine dinucleotide phosphate - reduced + Sulfite → 3 Water + Hydrogen sulfide + 3 Nicotinamide adenine dinucleotide phosphate  (cytosol)
   Genes: 1221307.3.3346_14.peg

4. thiol-containing-reductant:hydroperoxide oxidoreductase (H2O2OR)
   2 Aryl thiol + Hydroperoxide ⇌ Water + alcohol + Oxidized thiol-containing reductant (R-S-S-R)  (cytosol)
   Genes: WP_005105379.1 or ahpC [WP_004278916.1] or WP_005265784.1

5. 2-mercaptoethanesulfonate,acetoacetate:NADP+ oxidoreductase (MESAAOR)
   Acetoacetate + Coenzyme M + Nicotinamide adenine dinucleotide phosphate ⇌ Carbon dioxide + Nicotinamide adenine dinucleotide phosphate - reduced + 2-(2-Oxopropylthio)ethanesulfonate  (cytosol)
   Genes: WP_004730595.1

6. S-Methyl-3-phospho-1-thio-D-glycerate phosphohydrolase (MPTGPH)
   Water + S-Methyl-3-phospho-1-thio-D-glycerate ⇌ proton + S-Methyl-1-thio-D-glycerate + hydrogenphosphate  (cytosol)
   Genes: WP_005267721.1 or B799_RS0100425 or B799_RS0110600

7. Sulfoacetaldehyde acetyltransferase (SACALDACT), EC 2.3.3.15
   hydrogenphosphate + Sulfoacetaldehyde → Acetyl phosphate + proton + Sulfite  (cytosol)
   Genes: B799_RS0104930

8. Sulfate adenyltransferase (SADT2), EC 2.7.7.4
   ATP + GTP + Water + sulfate → 5-adenylyl sulfate(2-) + GDP + hydrogenphosphate + Diphosphate  (cytosol)
   Genes: B799_RS0109040 and B799_RS0109035

9. FMN-dependent monooxygenase taurine (TFMO2)
   Reduced FMN + O2 + Taurine → Aminoacetaldehyde + FMN + Water + proton + Sulfite  (cytosol)
   Genes: WP_004732675.1 or ssuD [WP_004647160.1] or B799_RS0107680 or B799_RS0107985

10. AMP,sulfite:thioredoxin-disulfide oxidoreductase(adenosine-5-phosphosulfate-forming) (PAAMOR), EC 1.8.4.10
   Water + Phosphoadenosine phosphosulfate + Reduced thioredoxin → AMP + 2 proton + hydrogenphosphate + Sulfite + Oxidized thioredoxin  (cytosol)
   Genes: B799_RS0105375 and B799_RS0105375

11. Thioredoxin reductase (EC 1.8.1.9) (TRDRr)
   proton + Nicotinamide adenine dinucleotide phosphate - reduced + Oxidized thioredoxin ⇌ Nicotinamide adenine dinucleotide phosphate + Reduced thioredoxin  (cytosol)
   Genes: B799_RS0101805 or B799_RS0102440

Genes: B799_RS0110110, 1221307.3.986_12.peg, WP_005105379.1, ahpC, WP_005265784.1, WP_004730595.1, WP_005267721.1, B799_RS0100425, B799_RS0110600, B799_RS0105375, B799_RS0104930, B799_RS0109040, B799_RS0109035, 1221307.3.3346_14.peg, WP_004732675.1, ssuD, B799_RS0107680, B799_RS0107985, B799_RS0101805, B799_RS0102440